sucrose biosynthesis III in an organism or community that the file does not name
Subsystem of akk_GCF_000020225.1 (Zhangjyfree/fast-mic-manuscript), a genome-scale metabolic model of an organism or community that the file does not name. It holds 4 reactions and 1 gene.

- D-glucose-6-phosphate <=> D-fructose-6-phosphate in the cytosol. D-glucose-6-phosphate aldose-ketose-isomerase (EC 5.3.1.9), encoded by NC_010655_1_1985.
- beta-D-Glucose 6-phosphate <=> D-fructose-6-phosphate in the cytosol. beta-D-Glucose 6-phosphate ketol-isomerase (EC 5.3.1.9), encoded by NC_010655_1_1985.
- D-glucose-6-phosphate <=> beta-D-Glucose 6-phosphate in the cytosol. alpha-D-Glucose 6-phosphate ketol-isomerase (EC 5.3.1.9), encoded by NC_010655_1_1985.
- 6-O-phosphonato-alpha-D-glucopyranose <=> 6-O-phosphonato-beta-D-fructofuranose in the cytosol. alpha-D-Glucose 6-phosphate ketol-isomerase (EC 5.3.1.9), encoded by NC_010655_1_1985.